cl2-2a_transposed_filled_constrained (YahyaFarooqi/AntiGEM): Membrane bioenergetics
Organism: Bacillus subtilis subsp. subtilis str. 168
3 reactions and 10 genes.
The model file names no subsystems; reactions are grouped by the subsystem or pathway that their identifiers have in BiGG, VMH, KEGG or MetaCyc, so a group may be only a fragment of its pathway.

reaction | equation | compartment | EC | gene rule | PMID
Cytochrome c reductase  menaquinol 7 3 protons | 2 Ferricytochrome c C42H50FeN8O6S2 [cytosol] + H+ [cytosol] + Menaquinol 7 [cytosol] => 2 Ferrocytochrome c C42H50FeN8O6S2 [cytosol] + 3 H+ [extracellular space] + Menaquinone 7 [cytosol] | several | - | qcrA and qcrB and qcrC | -
Cytochrome c oxidase  He   2 | 2 Ferrocytochrome c C42H50FeN8O6S2 [cytosol] + 6 H+ [cytosol] + 0.5 O2 [cytosol] => 2 Ferricytochrome c C42H50FeN8O6S2 [cytosol] + H2O [cytosol] + 4 H+ [extracellular space] | several | 1.9.3.1 | ctaC and ctaD and ctaE and ctaF | -
NADH dehydrogenase  Menaquinone 7  no proton | H+ + Menaquinone 7 + NADH => Menaquinol 7 + NAD+ | cytosol | - | yutJ or ndh or yumB | -